Xylan Metabolism in an organism or community that the file does not name
Subsystem of B_fragilis_HM_710 (behzadk/ParaGEM), a genome-scale metabolic model of an organism or community that the file does not name. It holds 4 reactions and 2 genes.
The model file names no subsystems; reactions are grouped by the subsystem or pathway that their identifiers have in BiGG, VMH, KEGG or MetaCyc, so a group may be only a fragment of its pathway.

reaction | equation | compartment | EC | gene rule | PMID
GLCURS1: Alpha-glucuronidase, de-branching xylan | H2O + Xylan (4 backbone units, 1 glcur side chain) ⇌ D-Glucuronate + Xylotetraose | cytosol | - | - | -
XYLOS1: Exo-xylosidase | 3 H2O + Xylotetraose ⇌ 4 D-Xylose | cytosol | - | EIY93041_1 or EIY99558_1 | -
XYLOS2: Exo-xylosidase | 2 H2O + Xylotriose ⇌ 3 D-Xylose | cytosol | - | EIY93041_1 or EIY99558_1 | -
XYLOS3: Exo-xylosidase | H2O + Xylobiose ⇌ 2 D-Xylose | cytosol | - | EIY93041_1 or EIY99558_1 | -

Genes: EIY93041_1, EIY99558_1